One subsystem of EMBL GEMs Bacteroides salanitronis DSM 18170, a genome-scale metabolic model of Bacteroides salanitronis DSM 18170: 20 reactions and 15 genes.
The model file names no subsystems; reactions are grouped by the subsystem or pathway that their identifiers have in BiGG, VMH, KEGG or MetaCyc, so a group may be only a fragment of its pathway.

1. Acetylornithine deacetylase, EC 3.5.1.16
   N2-Acetyl-L-ornithine + H2O → Acetate + Ornithine  (cytosol)
   Genes: WP_013618038.1

2. Ornithine carbamoyltransferase, EC 2.1.3.3
   Carbamoyl phosphate + Ornithine ⇌ L-Citrulline + H+ + Phosphate  (cytosol)
   Genes: WP_013617457.1

3. Argininosuccinate synthase, EC 6.3.4.5
   L-Aspartate + ATP + L-Citrulline → AMP + N(omega)-(L-Arginino)succinate + H+ + Diphosphate  (cytosol)
   Genes: WP_013618751.1

4. Argininosuccinate lyase, EC 4.3.2.1
   N(omega)-(L-Arginino)succinate ⇌ L-Arginine + Fumarate  (cytosol)
   Genes: WP_013618062.1

5. Arginine decarboxylase, EC 4.1.1.19
   L-Arginine + H+ → Agmatine + CO2  (cytosol)
   Genes: WP_013618937.1

6. Ornithine transaminase, EC 2.6.1.13
   2-Oxoglutarate + Ornithine → L-Glutamate + L-Glutamate 5-semialdehyde  (cytosol)
   Genes: WP_013618755.1

7. L-glutamate 5-semialdehyde dehydratase (spontaneous)
   L-Glutamate 5-semialdehyde → 1-Pyrroline-5-carboxylate + H+ + H2O  (cytosol)
   Genes: none (spontaneous)

8. Pyrroline-5-carboxylate reductase, EC 1.5.1.2
   1-Pyrroline-5-carboxylate + 2 H+ + NADPH → NADP+ + L-Proline  (cytosol)
   Genes: WP_013618058.1

9. Pyrroline-5-carboxylate reductase(nadh), EC 1.5.99.8
   1-Pyrroline-5-carboxylate + 2 H+ + NADH → NAD+ + L-Proline  (cytosol)
   Genes: WP_013618058.1

10. N-acetylglutamate synthase, EC 2.3.1.1
   Acetyl-CoA + L-Glutamate → N-Acetyl-L-glutamate + CoA + H+  (cytosol)

11. Acetylglutamate kinase, EC 2.7.2.8
   N-Acetyl-L-glutamate + ATP → N-Acetyl-L-glutamyl 5-phosphate + ADP  (cytosol)
   Genes: WP_013618938.1

12. N-acetyl-g-glutamyl-phosphate reductase, EC 1.2.1.38
   N-Acetyl-L-glutamate 5-semialdehyde + NADP+ + Phosphate ⇌ N-Acetyl-L-glutamyl 5-phosphate + H+ + NADPH  (cytosol)
   Genes: WP_013618753.1

13. Acetylornithine transaminase, EC 2.6.1.11
   N2-Acetyl-L-ornithine + 2-Oxoglutarate ⇌ N-Acetyl-L-glutamate 5-semialdehyde + L-Glutamate  (cytosol)
   Genes: WP_013618755.1

14. N-acetylornithine deacetylase
   N-Acetyl-L-glutamate 5-semialdehyde + H2O → Acetate + L-Glutamate 5-semialdehyde  (cytosol)
   Genes: WP_013618038.1

15. Glutamate 5-kinase, EC 2.7.2.11
   ATP + L-Glutamate → ADP + L-Glutamate 5-phosphate  (cytosol)
   Genes: WP_013617867.1

16. Glutamate-5-semialdehyde dehydrogenase, EC 1.2.1.41
   L-Glutamate 5-phosphate + H+ + NADPH → L-Glutamate 5-semialdehyde + NADP+ + Phosphate  (cytosol)
   Genes: WP_041584283.1

17. Glutamate 5 semialdehyde dehydrogenase, EC 1.2.1.41
   L-Glutamate 5-phosphate + H+ + NADH → L-Glutamate 5-semialdehyde + NAD+ + Phosphate  (cytosol)
   Genes: WP_041584283.1

18. Aminopeptidase (pro-gly)
   H2O + L-Prolinylglycine → Glycine + L-Proline  (cytosol)
   Genes: WP_013617373.1 or WP_013617626.1

19. Arginine decarboxylase, EC 4.1.1.19
   L-Arginine + H+ → Agmatine + CO2  (periplasm)
   Genes: WP_013618937.1

20. Carbamoyl-phosphate synthase (glutamine-hydrolysing), EC 6.3.5.5
   2 ATP + L-Glutamine + H2O + Bicarbonate → 2 ADP + Carbamoyl phosphate + L-Glutamate + 2 H+ + Phosphate  (cytosol)
   Genes: WP_013619438.1 or (WP_013619437.1 and WP_013619438.1)

Genes: WP_013618938.1, WP_013618038.1, WP_013618755.1, WP_013618753.1, WP_013617373.1, WP_013617626.1, WP_013618937.1, WP_013618062.1, WP_013618751.1, WP_013619438.1, WP_013619437.1, WP_041584283.1, WP_013617867.1, WP_013617457.1, WP_013618058.1

Subsystem: Arginine and proline metabolism